Lactobacillus plantarum strain Nizo1840 (Tjmoutinho/Lactobacillus): Reactions with no subsystem (part 2 of 2)
Organism: Lactiplantibacillus plantarum
284 reactions and 239 genes.

- NADH + H+ + 10-methyl-trans-dodec-2-enoyl-ACP → NAD + 10-methyl-dodecanoyl-ACP in the cytosol. 10-methyl-trans-dodec-2-enoyl-ACP:NAD+ oxidoreductase (A-specific) (EC 1.3.1.0), encoded by 1590_._230_._peg_._1129.
- Malonyl-acyl-carrierprotein- + 10-methyl-dodecanoyl-ACP → CO2 + ACP + 12-methyl-3-oxo-tetra-decanoyl-ACP in the cytosol. 10-methyl-dodecanoyl-ACP:malonyl-[acyl-carrier-protein] C-acyltransferase (decarboxylating) (EC 2.3.1.0), encoded by (1590_._230_._peg_._1119 or 1590_._230_._peg_._251) and 1590_._230_._peg_._1123.
- NADPH + H+ + 12-methyl-3-oxo-tetra-decanoyl-ACP → NADP + 12-methyl-3-hydroxy-tetra-decanoyl-ACP in the cytosol. 12-methyl-3-oxo-tetra-decanoyl-ACP:NADP+ oxidoreductase (EC 1.1.1.0), no gene assigned.
- 12-methyl-3-hydroxy-tetra-decanoyl-ACP → H2O + 12-methyl-trans-tetra-dec-2-enoyl-ACP in the cytosol. 12-methyl-3-hydroxy-tetra-decanoyl-ACP hydro-lyase (EC 4.2.1.0), no gene assigned.
- NADH + H+ + 12-methyl-trans-tetra-dec-2-enoyl-ACP → NAD + 12-methyl-tetra-decanoyl-ACP in the cytosol. 12-methyl-trans-tetra-dec-2-enoyl-ACP:NAD+ oxidoreductase (A-specific) (EC 1.3.1.0), encoded by 1590_._230_._peg_._1129.
- Malonyl-acyl-carrierprotein- + 12-methyl-tetra-decanoyl-ACP → CO2 + ACP + 14-methyl-3-oxo-hexa-decanoyl-ACP in the cytosol. 12-methyl-tetra-decanoyl-ACP:malonyl-[acyl-carrier-protein] C-acyltransferase (decarboxylating) (EC 2.3.1.0), encoded by (1590_._230_._peg_._1119 or 1590_._230_._peg_._251) and 1590_._230_._peg_._1123.
- NADPH + H+ + 14-methyl-3-oxo-hexa-decanoyl-ACP → NADP + 14-methyl-3-hydroxy-hexa-decanoyl-ACP in the cytosol. 14-methyl-3-oxo-hexa-decanoyl-ACP:NADP+ oxidoreductase (EC 1.1.1.0), no gene assigned.
- 14-methyl-3-hydroxy-hexa-decanoyl-ACP → H2O + 14-methyl-trans-hexa-dec-2-enoyl-ACP in the cytosol. 14-methyl-3-hydroxy-hexa-decanoyl-ACP hydro-lyase (EC 4.2.1.0), no gene assigned.
- NADH + H+ + 14-methyl-trans-hexa-dec-2-enoyl-ACP → NAD + 14-methyl-hexa-decanoyl-ACP in the cytosol. 14-methyl-trans-hexa-dec-2-enoyl-ACP:NAD+ oxidoreductase (A-specific) (EC 1.3.1.0), encoded by 1590_._230_._peg_._1129.
- → DNA replication in the cytosol. DNA replication, encoded by 1590_._230_._peg_._1072 and 1590_._230_._peg_._1087 and 1590_._230_._peg_._125 and 1590_._230_._peg_._126 and 1590_._230_._peg_._134 and 1590_._230_._peg_._157 and 1590_._230_._peg_._166 and 1590_._230_._peg_._167 and 1590_._230_._peg_._175 and 1590_._230_._peg_._2139 and 1590_._230_._peg_._2497 and 1590_._230_._peg_._3130 and 1590_._230_._peg_._3132 and 1590_._230_._peg_._3133 and 1590_._230_._peg_._3136 and 1590_._230_._peg_._3137 and 1590_._230_._peg_._458 and 1590_._230_._peg_._465 and 1590_._230_._peg_._976.
- ATP + Guanidinoethyl methyl phosphate ⇌ ADP + H+ + N'-Phosphoguanidinoethyl methyl phosphate in the cytosol. ATP:guanidinoethyyl-methyl-phosphate phosphotransferase (EC 2.7.3.7), encoded by 1590_._230_._peg_._1677.
- ATP + H+ + ribose-5-phosphate ⇌ ADP + Ribose 1,5-bisphosphate in the cytosol. ATP:D-ribose-5-phosphate 1-phosphotransferase (EC 2.7.1.18), encoded by 1590_._230_._peg_._1317.
- CTP + 1,2-diisohexadecanoyl-sn-glycerol 3-phosphate ⇌ PPi + H+ + CDP-1,2-diisohexadecanoylglycerol in the cytosol. isohexadecanoyl-phosphatidate cytidylyltransferase (EC 2.7.7.41), encoded by 1590_._230_._peg_._2421.
- CMP-N-acetylneuraminate + GT1a ⇌ CMP + H+ + GQ1 in the cytosol. rxn03463 (EC 2.4.99.8), encoded by 1590_._230_._peg_._1060.
- H2O + LACT ⇌ D-Glucose + Galactose in the cytosol. Lactose galactohydrolase (EC 3.2.1.108, 3.2.1.23), encoded by 1590_._230_._peg_._368 or 1590_._230_._peg_._360 or 1590_._230_._peg_._369 or 1590_._230_._peg_._360.
- H2O + Maltopentaose ⇌ D-Glucose + Maltotetraose in the cytosol. Maltodextrin glucosidase (maltopentaose), encoded by 1590_._230_._peg_._2347 or 1590_._230_._peg_._3276 or 1590_._230_._peg_._3279.
- H2O + Maltohexaose ⇌ D-Glucose + Maltopentaose in the cytosol. Maltodextrin glucosidase (maltohexaose), encoded by 1590_._230_._peg_._2347 or 1590_._230_._peg_._3276 or 1590_._230_._peg_._3279.
- H2O + Maltotetraose ⇌ D-Glucose + Amylotriose in the cytosol. Maltodextrin glucosidase (maltotetraose), encoded by 1590_._230_._peg_._2347 or 1590_._230_._peg_._3276 or 1590_._230_._peg_._3279.
- D-Glucose ⇌ D-Fructose in the cytosol. D-glucose aldose-ketose-isomerase (EC 5.3.1.5), encoded by 1590_._230_._peg_._1753.
- ATP + D-Fructose ⇌ ADP + H+ + D-fructose-6-phosphate in the cytosol. ATP:D-fructose 6-phosphotransferase (EC 2.7.1.1, 2.7.1.4), encoded by 1590_._230_._peg_._3284.
- ITP + D-fructose-6-phosphate ⇌ H+ + IDP + D-fructose-1,6-bisphosphate in the cytosol. ITP:D-fructose-6-phosphate 1-phosphotransferase (EC 2.7.1.11), encoded by 1590_._230_._peg_._1359 or 1590_._230_._peg_._2033.
- UTP + D-fructose-6-phosphate ⇌ UDP + H+ + D-fructose-1,6-bisphosphate in the cytosol. UTP:D-fructose-6-phosphate 1-phosphotransferase (EC 2.7.1.11), encoded by 1590_._230_._peg_._1359 or 1590_._230_._peg_._2033.
- ADP + D-fructose-6-phosphate ⇌ AMP + 2 H+ + D-fructose-1,6-bisphosphate in the cytosol. ADP:D-fructose-6-phosphate 1-phosphotransferase (EC 2.7.1.146), encoded by 1590_._230_._peg_._2929 or 1590_._230_._peg_._3161.
- CTP + D-fructose-6-phosphate ⇌ H+ + CDP + D-fructose-1,6-bisphosphate in the cytosol. CTP:D-fructose-6-phosphate 1-phosphotransferase (EC 2.7.1.11), encoded by 1590_._230_._peg_._1359 or 1590_._230_._peg_._2033.
- NAD + D-mannitol-1-phosphate ⇌ NADH + H+ + D-fructose-6-phosphate in the cytosol. D-Mannitol-1-phosphate:NAD+ 5-oxidoreductase (EC 1.1.1.17), encoded by 1590_._230_._peg_._3242 or 1590_._230_._peg_._3242.
- D-mannose-6-phosphate ⇌ D-fructose-6-phosphate in the cytosol. D-mannose-6-phosphate aldose-ketose-isomerase (EC 5.3.1.8), encoded by 1590_._230_._peg_._1320.
- D-glucose-6-phosphate ⇌ D-fructose-6-phosphate in the cytosol. D-glucose-6-phosphate aldose-ketose-isomerase (EC 5.3.1.9), encoded by 1590_._230_._peg_._1753.
- H2O + Maltoheptaose ⇌ D-Glucose + Maltohexaose in the cytosol. Maltodextrin glucosidase (maltoheptaose), encoded by 1590_._230_._peg_._2347 or 1590_._230_._peg_._3276 or 1590_._230_._peg_._3279.
- H2O + GA1 ⇌ Galactose + GA2 in the cytosol. Gal-beta1->3GalNAc-beta1->4Gal-beta1->4Glc-beta1->1'Cer galactohydrolase (EC 3.2.1.23), encoded by 1590_._230_._peg_._360.
- ATP + Nucleoside phosphate ⇌ ADP + NDP in the cytosol. ATP:nucleoside-phosphate phosphotransferase (EC 2.7.4.4), encoded by 1590_._230_._peg_._1069.
- L-Serine + Homocysteine ⇌ H2O + Cystathionine in the cytosol. L-Serine hydro-lyase (adding homocysteine) (EC 4.2.1.22), encoded by 1590_._230_._peg_._3231 or 1590_._230_._peg_._3231.
- CTP + 1,2-ditetradec-7-enoyl-sn-glycerol 3-phosphate ⇌ PPi + H+ + CDP-1,2-ditetradec-7-enoylglycerol in the cytosol. CDP-diacylglycerol synthetase (n-C14:1) (EC 2.7.7.41), encoded by 1590_._230_._peg_._2421.
- NADH + H+ + Menaquinone 8 → NAD + Menaquinol 8 in the cytosol. NADH dehydrogenase (menaquinone-8 & 0 protons) (EC 1.6.5.3), encoded by 1590_._230_._peg_._1207.
- NADH + H+ + 2-Demethylmenaquinone 8 ⇌ NAD + 2-Demethylmenaquinol 8 in the cytosol. quinone reductase (EC 1.6.5.2, 1.6.5.3), encoded by 1590_._230_._peg_._1207.
- CMP-N-acetylneuraminate + GD1a ⇌ CMP + H+ + GT1b in the cytosol. rxn03185 (EC 2.4.99.8), encoded by 1590_._230_._peg_._1060.
- NAD + (R)-Mandelate ⇌ NADH + H+ + Benzoylformate in the cytosol. rxn02687 (EC 1.1.1.379, 1.2.1.-), encoded by 1590_._230_._peg_._514.
- ATP + Volemulose ⇌ ADP + Sedoheptulose 1-phosphate in the cytosol. ATP:sedoheptulose 1-phosphotransferase (EC 2.7.1.3), encoded by 1590_._230_._peg_._1848.
- NADH + 2 H+ + Riboflavin ⇌ NAD + Reduced riboflavin in the cytosol. reduced-riboflavin:NAD+ oxidoreductase (EC 1.5.1.30, 1.5.1.41), encoded by 1590_._230_._peg_._1057.
- H+ + ALCTT → CO2 + ACTN in the cytosol. 2-Acetolactate carboxy-lyase (EC 4.1.1.5), encoded by 1590_._230_._peg_._958.
- NAD + TTP ⇌ NADP + H+ + dTDP in the cytosol. NAD kinase (dTTP) (EC 2.7.1.23), encoded by 1590_._230_._peg_._587.
- H2O + gly-pro-L → Glycine + L-Proline in the cytosol. methionyl aminopeptidase, encoded by 1590_._230_._peg_._3230 or 1590_._230_._peg_._1053.
- CTP + 1,2-diisotetradecanoyl-sn-glycerol 3-phosphate ⇌ PPi + H+ + CDP-1,2-diisotetradecanoylglycerol in the cytosol. isotetradecanoyl-phosphatidate cytidylyltransferase (EC 2.7.7.41), encoded by 1590_._230_._peg_._2421.
- L-Lactate + Ubiquinone-8 → Pyruvate + Ubiquinol-8 in the cytosol. lactate oxidation (EC 1.1.2.3), encoded by 1590_._230_._peg_._1547 or 1590_._230_._peg_._1793 or 1590_._230_._peg_._2104 or 1590_._230_._peg_._3013 or 1590_._230_._peg_._663.
- TPP + ALCTT ⇌ Pyruvate + 2-Hydroxyethyl-ThPP in the cytosol. 2-Acetolactate pyruvate-lyase (carboxylating) (EC 2.2.1.6), encoded by 1590_._230_._peg_._2028.
- H2O + H+ + Biuret ⇌ CO2 + NH3 + Urea in the cytosol. Biuret amidohydrolase (EC 3.5.1.84), encoded by 1590_._230_._peg_._2520 or 1590_._230_._peg_._2768.
- D-Ribose ⇌ D-Ribulose in the cytosol. D-ribose aldose-ketose-isomerase (EC 5.3.1.20), encoded by 1590_._230_._peg_._1108.
- NADH + H+ + 14-methyl-trans-pentadec-2-enoyl-ACP → NAD + 14-methyl-pentadecanoyl-ACP in the cytosol. 14-methyl-trans-pentadec-2-enoyl-ACP:NAD+ oxidoreductase (A-specific) (EC 1.3.1.0), encoded by 1590_._230_._peg_._1129.
- ATP + NH3 + Undecaprenyl-diphospho-N-acetylmuramoyl-(N-acetylglucosamine)-L-alanyl-D-glutamyl-L-lysyl-D-alanyl-D-alanine → ADP + Phosphate + H+ + Undecaprenyl-diphospho-N-acetylmuramoyl-(N-acetylglucosamine)-L-alanyl-D-glutaminyl-L-lysyl-D-alanyl-D-alanine in the cytosol. Undecaprenyl-diphospho-N-acetylmuramoyl-(N-acetylglucosamine)- (EC 6.3.1.2), encoded by 1590_._230_._peg_._1041.
- NADH + H+ + 10-methyl-trans-undec-2-enoyl-ACP → NAD + 10-methyl-undecanoyl-ACP in the cytosol. 10-methyl-trans-undec-2-enoyl-ACP:NAD+ oxidoreductase (A-specific) (EC 1.3.1.0), encoded by 1590_._230_._peg_._1129.
- Malonyl-acyl-carrierprotein- + 10-methyl-undecanoyl-ACP → CO2 + ACP + 12-methyl-3-oxo-tridecanoyl-ACP in the cytosol. 10-methyl-undecanoyl-ACP:malonyl-[acyl-carrier-protein] C-acyltransferase (decarboxylating) (EC 2.3.1.0), encoded by (1590_._230_._peg_._1119 or 1590_._230_._peg_._251) and 1590_._230_._peg_._1123.
- NADH + H+ + 6-methyl-trans-hept-2-enoyl-ACP → NAD + 6-methyl-heptanoyl-ACP in the cytosol. 6-methyl-trans-hept-2-enoyl-ACP:NAD+ oxidoreductase (A-specific) (EC 1.3.1.0), encoded by 1590_._230_._peg_._1129.
- Malonyl-acyl-carrierprotein- + 6-methyl-heptanoyl-ACP → CO2 + ACP + 8-methyl-3-oxo-nonanoyl-ACP in the cytosol. 6-methyl-heptanoyl-ACP:malonyl-[acyl-carrier-protein] C-acyltransferase (decarboxylating) (EC 2.3.1.0), encoded by (1590_._230_._peg_._1119 or 1590_._230_._peg_._251) and 1590_._230_._peg_._1123.
- H+ + dATP + GMP ⇌ GDP + dADP in the cytosol. guanylate kinase (GMP:dATP), encoded by 1590_._230_._peg_._1069.
- NAD + 5beta-Cholestane-3alpha,7alpha,26-triol ⇌ NADH + H+ + 3alpha,7alpha-Dihydroxy-5beta-cholestan-26-al in the cytosol. rxn03282 (EC 1.1.1.1), encoded by 1590_._230_._peg_._1116 or 1590_._230_._peg_._1224 or 1590_._230_._peg_._2291 or 1590_._230_._peg_._2563 or 1590_._230_._peg_._3159.
- H2O + Brachiose → 2 D-Glucose in the cytosol. Isomaltose 6-alpha-D-glucanohydrolase (EC 3.2.1.10), encoded by 1590_._230_._peg_._2347 or 1590_._230_._peg_._3276 or 1590_._230_._peg_._3279.
- → RNA transcription in the cytosol. RNA transcription, encoded by 1590_._230_._peg_._1086 and 1590_._230_._peg_._2039 and 1590_._230_._peg_._2040 and 1590_._230_._peg_._2073 and 1590_._230_._peg_._2415 and 1590_._230_._peg_._3106 and 1590_._230_._peg_._3107 and 1590_._230_._peg_._3140 and 1590_._230_._peg_._917.
- 2 PPi + 2 H+ + Dehydrosqualene → 2 Farnesyldiphosphate in the cytosol. farnesyl-diphosphate:farnesyl-diphosphate farnesyltransferase (4,4'-diapophytoene forming) (EC 2.5.1.96), encoded by 1590_._230_._peg_._1914.
- H2O + N-Methylhexanamide ⇌ Methanamine + Hexanoate in the cytosol. N-Methylhexanamide amidohydrolase (EC 3.5.1.39), encoded by 1590_._230_._peg_._2972.
- CTP + 1,2-didodecanoyl-sn-glycerol 3-phosphate ⇌ PPi + H+ + CDP-1,2-didodecanoylglycerol in the cytosol. CDP-diacylglycerol synthetase (n-C12:0) (EC 2.7.7.41), encoded by 1590_._230_._peg_._2421.
- alpha-D-Hexose 1-phosphate ⇌ alpha-D-Hexose 6-phosphate in the cytosol. alpha-D-Hexose 1-phosphate 1,6-phosphomutase (EC 5.4.2.2), encoded by 1590_._230_._peg_._1418 or 1590_._230_._peg_._3112.
- Acetyl-CoA + Maltose → CoA + Acetyl-maltose in the cytosol. Acetyl-CoA:maltose O-acetyltransferase (EC 2.3.1.79), encoded by 1590_._230_._peg_._2400.
- H2O + Ala-Leu → L-Alanine + L-Leucine in the cytosol. aminopeptidase (EC 3.4.13.18), encoded by 1590_._230_._peg_._3230 or 1590_._230_._peg_._1053.
- 24 CDPglycerol + Diglucosyl-1,2 diisotetradecanoylglycerol ⇌ 24 CMP + 24 H+ + Isotetradecanoyllipoteichoic acid (n=24), linked, unsubstituted in the cytosol. isotetradecanoyl-lipoteichoic acid synthesis (n=24), linked, unsubstituted (EC 2.7.8.12), encoded by 1590_._230_._peg_._2861.
- 24 ATP + 24 D-Alanine + Isotetradecanoyllipoteichoic acid (n=24), linked, unsubstituted → 24 PPi + 24 AMP + 48 H+ + Isotetradecanoyllipoteichoic acid (n=24), linked, D-alanine substituted in the cytosol. isotetradecanoyl-lipoteichoic acid synthesis (n=24), unlinked, D-alanine substituted, encoded by 1590_._230_._peg_._948.
- 24 UDP-glucose + Isotetradecanoyllipoteichoic acid (n=24), linked, unsubstituted ⇌ 24 UDP + Isotetradecanoyllipoteichoic acid (n=24), linked, glucose substituted in the cytosol. isotetradecanoyl-lipoteichoic acid synthesis (n=24), linked, glucose substituted (EC 2.4.1.52), encoded by 1590_._230_._peg_._1342 or 1590_._230_._peg_._1343 or 1590_._230_._peg_._1344 or 1590_._230_._peg_._2266.
- NAD + Secondary alcohol ⇌ NADH + H+ + Ketone in the cytosol. Secondary_alcohol:NAD+ oxidoreductase (EC 1.1.1.1), encoded by 1590_._230_._peg_._1116 or 1590_._230_._peg_._1224 or 1590_._230_._peg_._2291 or 1590_._230_._peg_._2563 or 1590_._230_._peg_._3159.
- → Protein biosynthesis in the cytosol. Protein biosynthesis, encoded by (1590_._230_._peg_._1030 or 1590_._230_._peg_._277) and (1590_._230_._peg_._2034 or 1590_._230_._peg_._2573) and (1590_._230_._peg_._2061 or 1590_._230_._peg_._594) and (1590_._230_._peg_._2236 or 1590_._230_._peg_._39) and 1590_._230_._peg_._1020 and 1590_._230_._peg_._1021 and 1590_._230_._peg_._1050 and 1590_._230_._peg_._1052 and 1590_._230_._peg_._1073 and 1590_._230_._peg_._1080 and 1590_._230_._peg_._1091 and 1590_._230_._peg_._1095 and 1590_._230_._peg_._1348 and 1590_._230_._peg_._1438 and 1590_._230_._peg_._1457 and 1590_._230_._peg_._1976 and 1590_._230_._peg_._2042 and 1590_._230_._peg_._2043 and 1590_._230_._peg_._2047 and 1590_._230_._peg_._2048 and 1590_._230_._peg_._2049 and 1590_._230_._peg_._2050 and 1590_._230_._peg_._2051 and 1590_._230_._peg_._2052 and 1590_._230_._peg_._2053 and 1590_._230_._peg_._2054 and 1590_._230_._peg_._2055 and 1590_._230_._peg_._2056 and 1590_._230_._peg_._2057 and 1590_._230_._peg_._2058 and 1590_._230_._peg_._2059 and 1590_._230_._peg_._2060 and 1590_._230_._peg_._2062 and 1590_._230_._peg_._2063 and 1590_._230_._peg_._2064 and 1590_._230_._peg_._2065 and 1590_._230_._peg_._2066 and 1590_._230_._peg_._2067 and 1590_._230_._peg_._2071 and 1590_._230_._peg_._2072 and 1590_._230_._peg_._2074 and 1590_._230_._peg_._2086 and 1590_._230_._peg_._2087 and 1590_._230_._peg_._2142 and 1590_._230_._peg_._2143 and 1590_._230_._peg_._2144 and 1590_._230_._peg_._2426 and 1590_._230_._peg_._2495 and 1590_._230_._peg_._2496 and 1590_._230_._peg_._268 and 1590_._230_._peg_._269 and 1590_._230_._peg_._282 and 1590_._230_._peg_._283 and 1590_._230_._peg_._2954 and 1590_._230_._peg_._2989 and 1590_._230_._peg_._2996 and 1590_._230_._peg_._3127 and 1590_._230_._peg_._3129 and 1590_._230_._peg_._3131 and 1590_._230_._peg_._3139 and 1590_._230_._peg_._619 and 1590_._230_._peg_._651 and 1590_._230_._peg_._656 and 1590_._230_._peg_._698 and 1590_._230_._peg_._849 and 1590_._230_._peg_._919 and 1590_._230_._peg_._920 and 1590_._230_._peg_._927 and 1590_._230_._peg_._934 and 1590_._230_._peg_._935 and 1590_._230_._peg_._977 and 1590_._230_._peg_._979 and 1590_._230_._peg_._980.
- CTP + 1,2-dihexadec-9-enoyl-sn-glycerol 3-phosphate ⇌ PPi + H+ + CDP-1,2-dihexadec-9-enoylglycerol in the cytosol. CDP-diacylglycerol synthetase (n-C16:1) (EC 2.7.7.41), encoded by 1590_._230_._peg_._2421.
- CTP + 1,2-dianteisopentadecanoyl-sn-glycerol 3-phosphate ⇌ PPi + H+ + CDP-1,2-dianteisopentadecanoylglycerol in the cytosol. anteisopentadecanoyl-phosphatidate cytidylyltransferase (EC 2.7.7.41), encoded by 1590_._230_._peg_._2421.
- 5 H2O + Dextrin → 6 D-Glucose in the cytosol. Maltodextrin glucosidase (dextrin), encoded by 1590_._230_._peg_._2347 or 1590_._230_._peg_._3276 or 1590_._230_._peg_._3279.
- UDP-glucosamine ⇌ UDP-galactosamine in the cytosol. UDPglucosamine 4-epimerase (EC 5.1.3.16), encoded by 1590_._230_._peg_._2476 or 1590_._230_._peg_._366 or 1590_._230_._peg_._469.
- H2O + Arbutin-6P ⇌ D-glucose-6-phosphate + Quinol in the cytosol. Arbutin 6-phosphate glucohydrolase (EC 3.2.1.86), encoded by 1590_._230_._peg_._1165 or 1590_._230_._peg_._1166 or 1590_._230_._peg_._1283 or 1590_._230_._peg_._1444 or 1590_._230_._peg_._1844 or 1590_._230_._peg_._2699 or 1590_._230_._peg_._2823 or 1590_._230_._peg_._397.
- Phosphate + Trehalose 6-phosphate ⇌ D-glucose-6-phosphate + beta-D-Glucose 1-phosphate in the cytosol. trehalose 6-phosphate:phosphate b-D-glucosyltransferase (EC 2.4.1.216), encoded by 1590_._230_._peg_._3111.
- H2O + Salicin-6P → D-glucose-6-phosphate + Saligenin in the cytosol. 6-phospho-beta-glucosidase, encoded by 1590_._230_._peg_._1165 or 1590_._230_._peg_._1166 or 1590_._230_._peg_._1283 or 1590_._230_._peg_._1444 or 1590_._230_._peg_._1844 or 1590_._230_._peg_._2699 or 1590_._230_._peg_._2823 or 1590_._230_._peg_._397.
- Citrate ⇌ Acetate + Oxaloacetate in the cytosol. citrate oxaloacetate-lyase (forming acetate from the pro-S carboxymethyl group of citrate) (EC 4.1.3.6), encoded by 1590_._230_._peg_._2111 or 1590_._230_._peg_._2112 or 1590_._230_._peg_._2110.
- ATP + Phycite ⇌ ADP + D-Erythritol 4-phosphate in the cytosol. ATP:erythritol 4-phosphotransferase (EC 2.7.1.27), encoded by 1590_._230_._peg_._1564 or 1590_._230_._peg_._1670.
- hexadecanoyl-acp + Malonyl-acyl-carrierprotein- → CO2 + ACP + 3-Oxooctodecanoyl-ACP in the cytosol. 3-Oxooctodecanoyl-ACP:malonyl-[acyl-carrier-protein] C-acyltransferase (decarboxylating) (EC 2.3.1.0), encoded by (1590_._230_._peg_._1119 or 1590_._230_._peg_._251) and 1590_._230_._peg_._1123.
- H2O + 5-Hydroxyisourate → CO2 + H+ + (R)-Allantoin in the cytosol. rxn04132, no gene assigned.
- L-Lactate + Menaquinone 8 → Pyruvate + Menaquinol 8 in the cytosol. L-Lactate dehydrogenase (menaquinone) (EC 1.1.2.3), encoded by 1590_._230_._peg_._1547 or 1590_._230_._peg_._1793 or 1590_._230_._peg_._2104 or 1590_._230_._peg_._3013 or 1590_._230_._peg_._663.
- H2O + Se-Adenosylselenohomocysteine ⇌ Adenosine + Selenohomocysteine in the cytosol. Se-Adenosylselenohomocysteine hydrolase (EC 3.3.1.1), encoded by 1590_._230_._peg_._1111.
- L-Serine + Selenohomocysteine ⇌ H2O + Selenocystathionine in the cytosol. L-Serine hydro-lyase (adding homocysteine) (EC 4.2.1.22), encoded by 1590_._230_._peg_._3231.
- 24 CDPglycerol + Diglucosyl-1,2 dianteisopentadecanoylglycerol ⇌ 24 CMP + 24 H+ + Anteisopentadecanoyllipoteichoic acid (n=24), linked, unsubstituted in the cytosol. anteisopentadecanoyl-lipoteichoic acid synthesis (n=24), linked, unsubstituted (EC 2.7.8.12), encoded by 1590_._230_._peg_._2861.
- 24 UDP-glucose + Anteisopentadecanoyllipoteichoic acid (n=24), linked, unsubstituted ⇌ 24 UDP + Anteisopentadecanoyllipoteichoic acid (n=24), linked, glucose substituted in the cytosol. anteisopentadecanoyl-lipoteichoic acid synthesis (n=24), linked, glucose substituted (EC 2.4.1.52), encoded by 1590_._230_._peg_._1342 or 1590_._230_._peg_._1343 or 1590_._230_._peg_._1344 or 1590_._230_._peg_._2266.
- 24 ATP + 24 D-Alanine + Anteisopentadecanoyllipoteichoic acid (n=24), linked, unsubstituted → 24 PPi + 24 AMP + 47 H+ + Anteisopentadecanoyllipoteichoic acid (n=24), linked, D-alanine substituted in the cytosol. anteisopentadecanoyl-lipoteichoic acid synthesis (n=24), unlinked, D-alanine substituted, encoded by 1590_._230_._peg_._948.
- ATP + Protein histidine ⇌ ADP + H+ + Protein N-pros-phosphohistidine in the cytosol. ATP:protein-L-histidine N(pi)-phosphotransferase (EC 2.7.13.1), encoded by 1590_._230_._peg_._1204 or 1590_._230_._peg_._2921 or 1590_._230_._peg_._3260.
- CTP + 1,2-dioctadec-11-enoyl-sn-glycerol 3-phosphate ⇌ PPi + H+ + CDP-1,2-dioctadec-11-enoylglycerol in the cytosol. CDP-diacylglycerol synthetase (n-C18:1) (EC 2.7.7.41), encoded by 1590_._230_._peg_._2421.
- CMP-N-acetylneuraminate + GM2 ⇌ CMP + H+ + GD2 in the cytosol. rxn06750 (EC 2.4.99.8), encoded by 1590_._230_._peg_._1060.
- CTP + 1,2-dihexadecanoyl-sn-glycerol 3-phosphate ⇌ PPi + H+ + CDP-1,2-dihexadecanoylglycerol in the cytosol. CDP-diacylglycerol synthetase (n-C16:0) (EC 2.7.7.41), encoded by 1590_._230_._peg_._2421.
- Isopentenyldiphosphate + pendp → PPi + H+ + all-trans-Hexaprenyl diphosphate in the cytosol. PPTT (EC 2.5.1.-, 2.5.1.33), encoded by (1590_._230_._peg_._2075 or 1590_._230_._peg_._2131) or 1590_._230_._peg_._2076.
- Isopentenyldiphosphate + all-trans-Hexaprenyl diphosphate → PPi + H+ + all-trans-Heptaprenyl diphosphate in the cytosol. trans-hexaprenyltranstransferase (EC 2.5.1.-, 2.5.1.30), encoded by (1590_._230_._peg_._2075 or 1590_._230_._peg_._2131) and 1590_._230_._peg_._2076.
- Isopentenyldiphosphate + all-trans-Heptaprenyl diphosphate → PPi + H+ + Farnesylfarnesylgeraniol in the cytosol. rxn12008 (EC 2.5.1.-), no gene assigned.
- NADH + H+ + 4-methyl-trans-pent-2-enoyl-ACP → NAD + 4-methyl-pentanoyl-ACP in the cytosol. 4-methyl-trans-pent-2-enoyl-ACP:NAD+ oxidoreductase (A-specific) (EC 1.3.1.0), encoded by 1590_._230_._peg_._1129.
- Malonyl-acyl-carrierprotein- + 4-methyl-pentanoyl-ACP → CO2 + ACP + 6-methyl-3-oxo-heptanoyl-ACP in the cytosol. 4-methyl-pentanoyl-ACP:malonyl-[acyl-carrier-protein] C-acyltransferase (decarboxylating) (EC 2.3.1.0), encoded by (1590_._230_._peg_._1119 or 1590_._230_._peg_._251) and 1590_._230_._peg_._1123.
- NADH + H+ + 12-methyl-trans-tridec-2-enoyl-ACP → NAD + 12-methyl-tridecanoyl-ACP in the cytosol. 12-methyl-trans-tridec-2-enoyl-ACP:NAD+ oxidoreductase (A-specific) (EC 1.3.1.0), encoded by 1590_._230_._peg_._1129.
- Malonyl-acyl-carrierprotein- + 12-methyl-tridecanoyl-ACP → CO2 + ACP + 14-methyl-3-oxo-pentadecanoyl-ACP in the cytosol. 12-methyl-tridecanoyl-ACP:malonyl-[acyl-carrier-protein] C-acyltransferase (decarboxylating) (EC 2.3.1.0), encoded by (1590_._230_._peg_._1119 or 1590_._230_._peg_._251) and 1590_._230_._peg_._1123.
- Protein serine ⇌ [Protein]-D-serine in the cytosol. [Protein]-L-serine epimerase (EC 5.1.1.16), encoded by 1590_._230_._peg_._2946.
- ADP + ribose-5-phosphate ⇌ Phosphate + ADPribose in the cytosol. ADP:D-ribose-5-phosphate adenylyltransferase (EC 2.7.7.35), encoded by 1590_._230_._peg_._3220.
- 24 CDPglycerol + Diglucosyl-1,2 diisopentadecanoylglycerol ⇌ 24 CMP + 24 H+ + Isopentadecanoyllipoteichoic acid (n=24), linked, unsubstituted in the cytosol. isopentadecanoyl-lipoteichoic acid synthesis (n=24), linked, unsubstituted (EC 2.7.8.12), encoded by 1590_._230_._peg_._2861.
- 24 UDP-glucose + Isopentadecanoyllipoteichoic acid (n=24), linked, unsubstituted ⇌ 24 UDP + Isopentadecanoyllipoteichoic acid (n=24), linked, glucose substituted in the cytosol. isopentadecanoyl-lipoteichoic acid synthesis (n=24), linked, glucose substituted (EC 2.4.1.52), encoded by 1590_._230_._peg_._1342 or 1590_._230_._peg_._1343 or 1590_._230_._peg_._1344 or 1590_._230_._peg_._2266.
- 24 ATP + 24 D-Alanine + Isopentadecanoyllipoteichoic acid (n=24), linked, unsubstituted → 24 PPi + 24 AMP + 48 H+ + Isopentadecanoyllipoteichoic acid (n=24), linked, D-alanine substituted in the cytosol. isopentadecanoyl-lipoteichoic acid synthesis (n=24), unlinked, D-alanine substituted, encoded by 1590_._230_._peg_._948.
- CMP-N-acetylneuraminate + alpha-N-Acetylneuraminyl-2,3-beta-D-galactosyl-R ⇌ CMP + H+ + alpha-N-Acetylneuraminyl-2,8-alpha-N-acetylneuraminyl-2,3-beta-D- galactosyl-R in the cytosol. CMP-N-acetylneuraminate:alpha-N-acetylneuraminyl-2,3-beta-D-galactoside alpha-2,8-N-acetylneuraminyltransferase (EC 2.4.99.8), encoded by 1590_._230_._peg_._1060.
- 3-Lysolecithin ⇌ 2-Lysolecithin in the cytosol. Lysolecithin 2,3-acylmutase (EC 5.4.1.1), encoded by 1590_._230_._peg_._1660.
- ADP + beta-L-Aldose 1-phosphate ⇌ Phosphate + H+ + ADP-aldose in the cytosol. ADP:alpha-D-aldose-1-phosphate adenylyltransferase (EC 2.7.7.36), encoded by 1590_._230_._peg_._1985.
- CTP + 1,2-diisopentadecanoyl-sn-glycerol 3-phosphate ⇌ PPi + H+ + CDP-1,2-diisopentadecanoylglycerol in the cytosol. isopentadecanoyl-phosphatidate cytidylyltransferase (EC 2.7.7.41), encoded by 1590_._230_._peg_._2421.
- NAD + Dihydrolipoamide ⇌ NADH + H+ + Lipoamide in the cytosol. Dihydrolipoamide:NAD+ oxidoreductase (EC 1.8.1.4), encoded by 1590_._230_._peg_._2516.
- H2O + cellobiose 6-phoshate → D-Glucose + D-glucose-6-phosphate in the cytosol. 6-phospho-beta-D-glucosyl-(1->4)-D-glucose 6-phosphoglucohydrolase (EC 3.2.1.86), encoded by (1590_._230_._peg_._1165 or 1590_._230_._peg_._1166 or 1590_._230_._peg_._1283 or 1590_._230_._peg_._1444 or 1590_._230_._peg_._1844 or 1590_._230_._peg_._2699 or 1590_._230_._peg_._2823 or 1590_._230_._peg_._397) or (1590_._230_._peg_._1165 or 1590_._230_._peg_._1166 or 1590_._230_._peg_._1283 or 1590_._230_._peg_._1444 or 1590_._230_._peg_._1844 or 1590_._230_._peg_._2699 or 1590_._230_._peg_._2823 or 1590_._230_._peg_._397).
- NADH + H+ + 8-methyl-trans-non-2-enoyl-ACP → NAD + 8-methyl-nonanoyl-ACP in the cytosol. 8-methyl-trans-non-2-enoyl-ACP:NAD+ oxidoreductase (A-specific) (EC 1.3.1.0), encoded by 1590_._230_._peg_._1129.
- Malonyl-acyl-carrierprotein- + 8-methyl-nonanoyl-ACP → CO2 + ACP + 10-methyl-3-oxo-undecanoyl-ACP in the cytosol. 8-methyl-nonanoyl-ACP:malonyl-[acyl-carrier-protein] C-acyltransferase (decarboxylating) (EC 2.3.1.0), encoded by (1590_._230_._peg_._1119 or 1590_._230_._peg_._251) and 1590_._230_._peg_._1123.
- 24 CDPglycerol + Diglucosyl-1,2 dimyristoylglycerol ⇌ 24 CMP + 24 H+ + Myristoyllipoteichoic acid (n=24), linked, unsubstituted in the cytosol. myristoyl-lipoteichoic acid synthesis (n=24), linked, unsubstituted (EC 2.7.8.12), encoded by 1590_._230_._peg_._2861.
- 24 ATP + 24 D-Alanine + Myristoyllipoteichoic acid (n=24), linked, unsubstituted → 24 PPi + 24 AMP + 50 H+ + Myristoyllipoteichoic acid (n=24), linked, D-alanine substituted in the cytosol. myristoyl-lipoteichoic acid synthesis (n=24), unlinked, D-alanine substituted, encoded by 1590_._230_._peg_._948.
- 24 UDP-glucose + Myristoyllipoteichoic acid (n=24), linked, unsubstituted ⇌ 24 UDP + Myristoyllipoteichoic acid (n=24), linked, glucose substituted in the cytosol. myristoyl-lipoteichoic acid synthesis (n=24), linked, glucose substituted (EC 2.4.1.52), encoded by 1590_._230_._peg_._1342 or 1590_._230_._peg_._1343 or 1590_._230_._peg_._1344 or 1590_._230_._peg_._2266.
- ATP + NH3 + Undecaprenyl-diphospho-N-acetylmuramoyl--N-acetylglucosamine-L-ala-D-glu-meso-2-6-diaminopimeloyl-D-ala-D-ala → ADP + Phosphate + H+ + Undecaprenyl-diphospho-N-acetylmuramoyl-(N-acetylglucosamine)-L-alanyl-D-glutaminyl-meso-2,6-diaminopimeloyl-D-alanyl-D-alanine in the cytosol. Undecaprenyl-diphospho-N-acetylmuramoyl-(N-acetylglucosamine)- (EC 6.3.1.2), encoded by 1590_._230_._peg_._1041.
- 45 CDPglycerol + N-Acetyl-beta-D-mannosaminyl-1,4-N-acetyl-D- glucosaminyldiphosphoundecaprenol ⇌ 45 CMP + 45 H+ + Prenol-45n teichoic acid in the cytosol. CDP-glycerol:poly(glycerophosphate) glycerophosphotransferase (EC 2.7.8.12), encoded by 1590_._230_._peg_._2861.
- 45 UDP-glucose + Prenol-45n teichoic acid ⇌ 45 UDP + Prenol-45n teichoic acid-glucose substituted in the cytosol. Poly(glycerol-phosphate) alpha-glucosyltransferase (EC 2.4.1.52), encoded by 1590_._230_._peg_._1342 or 1590_._230_._peg_._1343 or 1590_._230_._peg_._1344 or 1590_._230_._peg_._2266.
- 45 ATP + 45 D-Alanine + Prenol-45n teichoic acid → 45 PPi + 45 AMP + 90 H+ + Prenol-45n teichoic acid-alanine substituted in the cytosol. D-alanine-poly(phosphoribitol) ligase (EC 6.1.1.13), encoded by 1590_._230_._peg_._948 and 1590_._230_._peg_._950 and 1590_._230_._peg_._951.
- AMP + Triphosphate ⇌ ADP + PPi in the cytosol. adenylate kinase (Inorganic triphosphate), encoded by 1590_._230_._peg_._2069.
- H2O + 5-Hydroxyisourate → CO2 + H+ + Allantoin in the cytosol. rxn04133, no gene assigned.
- 24 CDPglycerol + Diglucosyl-1,2 dipalmitoylglycerol ⇌ 24 CMP + 24 H+ + Palmitoyllipoteichoic acid (n=24), linked, unsubstituted in the cytosol. palmitoyl-lipoteichoic acid synthesis (n=24), linked, unsubstituted (EC 2.7.8.12), encoded by 1590_._230_._peg_._2861.
- 24 UDP-glucose + Palmitoyllipoteichoic acid (n=24), linked, unsubstituted ⇌ 24 UDP + Palmitoyllipoteichoic acid (n=24), linked, glucose substituted in the cytosol. palmitoyl-lipoteichoic acid synthesis (n=24), linked, glucose substituted (EC 2.4.1.52), encoded by 1590_._230_._peg_._1342 or 1590_._230_._peg_._1343 or 1590_._230_._peg_._1344 or 1590_._230_._peg_._2266.
- 24 ATP + 24 D-Alanine + Palmitoyllipoteichoic acid (n=24), linked, unsubstituted → 24 PPi + 24 AMP + 48 H+ + Palmitoyllipoteichoic acid (n=24), linked, D-alanine substituted in the cytosol. palmitoyl-lipoteichoic acid synthesis (n=24), unlinked, D-alanine substituted, encoded by 1590_._230_._peg_._948.
- H2O + Acetamide → NH3 + Acetate in the cytosol. Acetamide amidohydrolase (EC 3.5.1.4), encoded by 1590_._230_._peg_._1437.
- H2O2 + trdrd → 2 H2O + trdox in the cytosol. hydrogen peroxide reductase (thioredoxin) (EC 1.11.1.-), encoded by Thioredoxin or Thioredoxin or Thioredoxin.
- NADH + H+ + trans-Octodec-2-enoyl-ACP → NAD + Octodecanoyl-ACP in the cytosol. trans-Octodec-2-enoyl-ACP:NAD+ oxidoreductase (A-specific) (EC 1.3.1.0), encoded by 1590_._230_._peg_._1129.
- CMP-N-acetylneuraminate + GM1 ⇌ CMP + H+ + GD1b in the cytosol. rxn06759 (EC 2.4.99.8), encoded by 1590_._230_._peg_._1060.
- CTP + 1,2-ditetradecanoyl-sn-glycerol 3-phosphate ⇌ PPi + H+ + CDP-1,2-ditetradecanoylglycerol in the cytosol. CDP-diacylglycerol synthetase (n-C14:0) (EC 2.7.7.41), encoded by 1590_._230_._peg_._2421.
- 2-Dehydropantoate ⇌ Formaldehyde + 3-Methyl-2-oxobutanoate in the cytosol. 2-dehydropantoate formaldehyde-lyase (3-methyl-2-oxobutanoate-forming) (EC 2.1.2.11, 4.1.2.12), encoded by 1590_._230_._peg_._1712.
- NAD + Formaldehyde + Mycothiol ⇌ NADH + H+ + S-Formylmycothiol in the cytosol. formaldehyde:NAD+ oxidoreductase (mycothiol-formylating) (EC 1.2.1.-, 1.2.1.66), encoded by 1590_._230_._peg_._514.
- H2O + Aryl dialkyl phosphate ⇌ H+ + Phenol + Dialkyl phosphate in the cytosol. rxn11584 (EC 3.1.8.1), encoded by 1590_._230_._peg_._471.
- O2 + 2-Octaprenyl-6-methoxyphenol → H2O + 2-Octaprenyl-6-methoxy-1,4-benzoquinone in the cytosol. 2-octaprenyl-6-methoxyphenol hydroxylase, no gene assigned.
- O2 + 2 2-Octaprenylphenol → 2 2-Octaprenyl-6-hydroxyphenol in the cytosol. 2-octaprenylphenol hydroxylase, no gene assigned.
- H+ + ocdca + Glycerophosphoglycerol → H2O + 2-Acyl-sn-glycero-3-phosphoglycerol octadecanoyl in the cytosol. Lysophospholipase L2 (2-acylglycerophosphoglycerol, n-C18:0) (EC 3.1.1.5), no gene assigned.
- H+ + ocdca + 2-Acyl-sn-glycero-3-phosphoglycerol octadecanoyl → H2O + Phosphatidylglycerol dioctadecanoyl in the cytosol. Phospholipase A1 (phosphatidylglycerol, n-C18:0) (periplasm) (EC 3.1.1.32), no gene assigned.
- 2 Phosphatidylglycerol dioctadecanoyl → Glycerol + Stearoylcardiolipin (B. subtilis) in the cytosol. stearoyl-cardiolipin synthase, no gene assigned.
- H2O + 30 UDP-glucose + 30 UDP-N-acetyl-D-galactosamine → 30 UDP + 30 H+ + 30 UMP + tcam in the cytosol. TECA4S, no gene assigned.
- H2O + Adenosine 3-5-bisphosphate → Phosphate + AMP in the cytosol. Adenosine 3',5'-bisphosphate 3'-phosphohydrolase (EC 3.1.3.7), no gene assigned.
- S-Adenosyl-L-methionine + Tetrahydropteroyltri-L-glutamate → S-Adenosyl-homocysteine + H+ + 5-Methyltetrahydropteroyltri-L-glutamate in the cytosol. Methyltransferase (EC 2.1.1.-), encoded by 1590_._230_._peg_._139 or 1590_._230_._peg_._1987.
- S-Adenosyl-L-methionine + Phospholipid olefinic fatty acid ⇌ S-Adenosyl-homocysteine + H+ + Phospholipid methylene fatty acid in the cytosol. S-Adenosyl-L-methionine:unsaturated-phospholipid methyltransferase (methenylating) (EC 2.1.1.16), encoded by 1590_._230_._peg_._2807.
- S-Adenosyl-homocysteine + H+ + Menaquinone 7 → S-Adenosyl-L-methionine + 2dmmq7 in the cytosol. S-adenosylmethione:2-demthylmenaquinone methyltransferase (menaquinone 7), no gene assigned.
- NADH + CO2 + PPi + H+ + 2dmmq7 → NAD + 1-4-Dihydroxy-2-naphthoate + all-trans-Heptaprenyl diphosphate in the cytosol. 1,4-dihydroxy-2-naphthoate octaprenyltransferase, no gene assigned.
- ADP + Glucose-1-phosphate ⇌ Phosphate + ADPglucose in the cytosol. ADP:alpha-D-aldose-1-phosphate adenylyltransferase (EC 2.7.7.36), encoded by 1590_._230_._peg_._1985.
- ADPglucose + glycogen(n-1) ⇌ ADP + Glycogen in the cytosol. glycogen synthase (ADPGlc) (EC 2.4.1.21), encoded by 1590_._230_._peg_._3116.
- Phosphate + Glycogen ⇌ Glucose-1-phosphate + glycogen(n-1) in the cytosol. 1,4-alpha-glucan-branching enzyme, encoded by 1590_._230_._peg_._3115.
- ATP + H2CO3 + Holo-[carboxylase] ⇌ ADP + Phosphate + H+ + Carboxybiotin-carboxyl-carrier protein in the cytosol. biotin-carboxyl-carrier-protein:carbon-dioxide ligase (ADP-forming) (EC 6.3.4.14), encoded by (1590_._230_._peg_._1126 or 1590_._230_._peg_._253 or 1590_._230_._peg_._3056) and 1590_._230_._peg_._1232.
- Acetyl-CoA + Carboxybiotin-carboxyl-carrier protein → Malonyl-CoA + Holo-[carboxylase] in the cytosol. Acetyl-CoA:carbon-dioxide ligase (ADP-forming) (EC 6.4.1.2), encoded by (1590_._230_._peg_._1127 or 1590_._230_._peg_._254) and (1590_._230_._peg_._1128 or 1590_._230_._peg_._255).